SRR9219993.asm1 (Gibbons-Lab/2021_microbiome_course_data): Glutamate metabolism
Organism: an organism or community that the file does not name
9 reactions and 22 genes.
The model file names no subsystems; reactions are grouped by the subsystem or pathway that their identifiers have in BiGG, VMH, KEGG or MetaCyc, so a group may be only a fragment of its pathway.

1. Glutaminase, EC 1.4.1.13, 1.4.7.1, 3.5.1.2, 3.5.1.38, 4.3.3.6, 6.3.4.2, 6.3.5.2, 6.3.5.4, 6.3.5.5
   L-Glutamine + H2O → L-Glutamate + Ammonium  (periplasm)
   Genes: k141_2916_152 or k141_581_3

2. UDP N acetylglucosamine diphosphorylase, EC 2.7.7.23
   N-Acetyl-D-glucosamine 1-phosphate + H+ + UTP ⇌ Diphosphate + UDP-N-acetyl-D-galactosamine  (cytosol)
   Genes: k141_151_17

3. Glutamine synthetase, EC 6.3.1.2
   ATP + L-Glutamate + Ammonium → ADP + L-Glutamine + H+ + Phosphate  (cytosol)
   Genes: k141_2425_3 or k141_271_53

4. Glutaminase, EC 1.4.1.13, 1.4.7.1, 3.5.1.2, 3.5.1.38, 4.3.3.6, 6.3.4.2, 6.3.5.2, 6.3.5.4, 6.3.5.5
   L-Glutamine + H2O → L-Glutamate + Ammonium  (cytosol)
   Genes: k141_1346_149 or k141_1346_150 or k141_2903_32 or k141_2916_196 or k141_3568_1 or k141_557_8 or k141_581_3 or k141_896_45

5. Glutamate Decarboxylase, EC 4.1.1.15
   L-Glutamate + H+ → 4-Aminobutanoate + CO2  (cytosol)
   Genes: k141_3387_1 or k141_621_20

6. Glutamate dehydrogenase  NAD, EC 1.4.1.2, 1.4.1.3, 1.4.1.4
   L-Glutamate + H2O + Nicotinamide adenine dinucleotide ⇌ 2-Oxoglutarate + H+ + Nicotinamide adenine dinucleotide - reduced + Ammonium  (cytosol)
   Genes: k141_1668_1 or k141_2916_147

7. Glutamate dehydrogenase (NADP), EC 1.4.1.13, 1.4.1.3, 1.4.1.4
   L-Glutamate + H2O + Nicotinamide adenine dinucleotide phosphate ⇌ 2-Oxoglutarate + H+ + Nicotinamide adenine dinucleotide phosphate - reduced + Ammonium  (cytosol)
   Genes: k141_1668_1 or k141_2916_147 or (k141_2143_138 and k141_2143_139)

8. Glutamate synthase  NADH2, EC 1.4.1.14
   2-Oxoglutarate + L-Glutamine + H+ + Nicotinamide adenine dinucleotide - reduced → 2 L-Glutamate + Nicotinamide adenine dinucleotide  (cytosol)
   Genes: k141_2023_3 or k141_2143_138 or k141_896_45 or (k141_2143_138 and k141_2143_139) or (k141_1835_29 and k141_2143_138 and k141_283_24)

9. Glutamate synthase (NADPH), EC 1.4.1.13
   2-Oxoglutarate + L-Glutamine + H+ + Nicotinamide adenine dinucleotide phosphate - reduced → 2 L-Glutamate + Nicotinamide adenine dinucleotide phosphate  (cytosol)
   Genes: k141_2023_3 or k141_2143_138 or k141_2143_139 or k141_896_45 or (k141_2143_138 and k141_2143_139) or (k141_2143_138 and k141_621_83)

Genes: k141_2425_3, k141_271_53, k141_3387_1, k141_621_20, k141_1668_1, k141_2916_147, k141_2143_138, k141_2143_139, k141_1346_149, k141_1346_150, k141_2903_32, k141_2916_196, k141_3568_1, k141_557_8, k141_581_3, k141_896_45, k141_2916_152, k141_2023_3, k141_1835_29, k141_283_24, k141_621_83, k141_151_17